Organism: Homo sapiens
Category: Metabolite Pathway / Metabolic

## Description
A triglyceride (TG, triacylglycerol, TAG, or triacylglyceride) is an ester derived from glycerol and three fatty acids. Triglycerides are the main constituents of body fat in humans and other animals, as well as vegetable fat. They are also present in the blood to enable the bidirectional transference of adipose fat and blood glucose from the liver, and are a major component of human skin oils. (Wikipedia) De novo biosynthesis of triglycerides is also known as the phosphatidic acid pathway, and it is mainly associated with the liver and adipose tissue. All membrane-localized enzymes are coloured dark green in the image. First, dihydroxyacetone phosphate (or glycerone phosphate) from glycolysis is used by the cytosolic enzyme glycerol-3-phosphate dehydrogenase [NAD(+)] to synthesize sn-glycerol 3-phosphate. Second, the mitochondrial outer membrane enzyme glycerol-3-phosphate acyltransferase esterifies an acyl-group to the sn-1 position of sn-glycerol 3-phosphate to form 1-acyl-sn-glycerol 3-phosphate (lysophosphatidic acid or LPA). The next three steps are localized to the endoplasmic reticulum membrane. The enzyme 1-acyl-sn-glycerol-3-phosphate acyltransferase converts LPA into phosphatidic acid (1,2-diacyl-sn-glycerol 3-phosphate) by esterifying an acyl-group to the sn-2 position of the glycerol backbone. Next, magnesium-dependent phosphatidate phosphatase catalyzes the conversion of phosphatidic acid into diacylglycerol. Last, the enzyme diacylglycerol O-acyltransferase synthesizes triacylglycerol from diacylglycerol and a fatty acyl-CoA.

## Reactions and transport
1. NADH + Dihydroxyacetone phosphate + Hydrogen Ion => NAD + Glycerol 3-phosphate; enzyme: Glycerol-3-phosphate dehydrogenase [NAD(+)], cytoplasmic (GPD1)
2. Oleoyl-CoA + Glycerol 3-phosphate => Coenzyme A + LPA(18:1(9Z)/0:0); enzyme: Glycerol-3-phosphate acyltransferase 1, mitochondrial (GPAM)
3. Osbondoyl-CoA + LPA(18:1(9Z)/0:0) => Coenzyme A + PA(18:1(9Z)/22:5(4Z,7Z,10Z,13Z,16Z)); enzyme: 1-acyl-sn-glycerol-3-phosphate acyltransferase alpha (AGPAT1)
4. Water + PA(18:1(9Z)/22:5(4Z,7Z,10Z,13Z,16Z)) => DG(18:1(9Z)/22:5(4Z,7Z,10Z,13Z,16Z)/0:0) + Phosphate; enzyme: Phosphatidate phosphatase LPIN1 (LPIN1)
5. DG(18:1(9Z)/22:5(4Z,7Z,10Z,13Z,16Z)/0:0) + Eicosadienoyl-CoA => Coenzyme A + TG(18:1(9Z)/22:5(4Z,7Z,10Z,13Z,16Z)/20:2(11Z,14Z)); enzyme: Diacylglycerol O-acyltransferase 1 (DGAT1)

## Linked pathways
Glycolysis via Dihydroxyacetone phosphate

## Proteins
Glycerol-3-phosphate acyltransferase 1, mitochondrial (GPAM, Q9HCL2); Glycerol-3-phosphate dehydrogenase [NAD(+)], cytoplasmic (GPD1, P21695); 1-acyl-sn-glycerol-3-phosphate acyltransferase alpha (AGPAT1, Q99943); Diacylglycerol O-acyltransferase 1 (DGAT1, O75907); Phosphatidate phosphatase LPIN1 (LPIN1, Q14693)

## Metabolites
Coenzyme A; DG(18:1(9Z)/22:5(4Z,7Z,10Z,13Z,16Z)/0:0); Dihydroxyacetone phosphate; Eicosadienoyl-CoA; Glycerol 3-phosphate; Hydrogen Ion; LPA(18:1(9Z)/0:0); NAD; NADH; Oleoyl-CoA; Osbondoyl-CoA; PA(18:1(9Z)/22:5(4Z,7Z,10Z,13Z,16Z)); Phosphate; TG(18:1(9Z)/22:5(4Z,7Z,10Z,13Z,16Z)/20:2(11Z,14Z)); Water

## References
PMID 18238778, PMID 21873652, PMID 16214399, PMID 8944226, PMID 24549054, PMID 7772607, PMID 14702039, PMID 17974005

Pathway: De Novo Triacylglycerol Biosynthesis TG(18:1(9Z)/22:5(4Z,7Z,10Z,13Z,16Z)/20:2(11Z,14Z)) (SMP0033212, PW034114)